Starch and sucrose metabolism in an organism or community that the file does not name
Subsystem of SRR9222326.asm1 (Gibbons-Lab/2021_microbiome_course_data), a genome-scale metabolic model of an organism or community that the file does not name. It holds 11 reactions and 7 genes.
The model file names no subsystems; reactions are grouped by the subsystem or pathway that their identifiers have in BiGG, VMH, KEGG or MetaCyc, so a group may be only a fragment of its pathway.

1. Beta-glucosidase (BGLA), EC 3.2.1.21, 3.2.1.74
   Cellobiose + H2O ⇌ 2 D-Glucose  (cytosol)
   Genes: k141_68_17 or k141_79_23

2. Maltose 6  phosphate glucosidase (MAL6PG), EC 3.2.1.122
   H2O + Maltose 6'-phosphate ⇌ D-Glucose 6-phosphate + D-Glucose  (cytosol)

3. Beta-glucoside kinase (BGLK)
   ATP + Cellobiose + H2O → ADP + D-Glucose 6-phosphate + D-Glucose + H+  (cytosol)
   Genes: k141_20_22

4. RXN-12960 (MAK)
   ATP + Maltose ⇌ ADP + H+ + Alpha-maltose 1-phosphate  (cytosol)
   Genes: k141_16_31

5. Maltosyltransferase  4 units specific (MALTT)
   2 Alpha-maltose 1-phosphate → Glycogen 4 units linear glucan + 2 Phosphate  (cytosol)

6. 1 4 alpha glucan branching enzyme  glyg4n   bglyg4n (GLBRAN3)
   Glycogen 4 units linear glucan → Branching glycogen 4 units  (cytosol)

7. Glycogen debranching enzyme  bglyg4n   glyg4n (GLDBRAN3)
   Branching glycogen 4 units → Glycogen 4 units linear glucan  (cytosol)
   Genes: k141_83_22

8. Isoamylase (ISOAML)
   Branching glycogen 4 units + H2O → Maltotetraose  (cytosol)
   Genes: k141_83_22

9. Alpha glucosidase (MALT), EC 3.2.1.20
   H2O + Maltose → 2 D-Glucose  (cytosol)
   Genes: k141_16_31

10. MNXR86162 (PEPA)
   Maltose + Phosphate → H2O + Maltose 6'-phosphate  (cytosol)
   Genes: k141_135_124

11. PGMT_2
   Beta D Glucose 1 phosphate → D-Glucose 6-phosphate  (cytosol)
   Genes: k141_37_9